One subsystem of AGORA2 Enterobacter nov ERR2221350, a genome-scale metabolic model of Enterobacter nov ERR2221350, version 2.01: 10 reactions and 12 genes.

- 2 Acetyl-CoA <-> Acetoacetyl-CoA + Coenzyme A in the cytosol. Acetyl Coenzyme A C-Acetyltransferase (EC 2.3.1.9), encoded by (ERR2221350.contigs.RAST.CDS.4895 or ERR2221350.contigs.RAST.CDS.3728 or ERR2221350.contigs.RAST.CDS.3252 or ERR2221350.contigs.RAST.CDS.3205) or (ERR2221350.contigs.RAST.CDS.3728 or ERR2221350.contigs.RAST.CDS.4895 or ERR2221350.contigs.RAST.CDS.3252 or ERR2221350.contigs.RAST.CDS.3205 or ERR2221350.contigs.RAST.CDS.1858 or ERR2221350.contigs.RAST.CDS.4617).
- chorismate + L-glutamine -> anthranilate + L-glutamate + proton + Pyruvate in the cytosol. anthranilate synthase (EC 4.1.3.27), encoded by ERR2221350.contigs.RAST.CDS.3417 and ERR2221350.contigs.RAST.CDS.3416.
- anthranilate + 5-Phospho-alpha-D-ribose 1-diphosphate -> Diphosphate + N-(5-Phospho-D-ribosyl)anthranilate in the cytosol. anthranilate phosphoribosyltransferase (EC 2.4.2.18), encoded by ERR2221350.contigs.RAST.CDS.3416.
- N-(5-Phospho-D-ribosyl)anthranilate <-> 1-(2-Carboxyphenylamino)-1-deoxy-D-ribulose 5-phosphate in the cytosol. phosphoribosylanthranilate isomerase (EC 5.3.1.24), encoded by ERR2221350.contigs.RAST.CDS.3415.
- 1-(2-Carboxyphenylamino)-1-deoxy-D-ribulose 5-phosphate + proton -> C-(3-Indolyl)-glycerol 3-phosphate + Carbon dioxide + Water in the cytosol. indole-3-glycerol-phosphate synthase (EC 4.1.1.48), encoded by ERR2221350.contigs.RAST.CDS.3415.
- C-(3-Indolyl)-glycerol 3-phosphate + L-serine -> Glyceraldehyde 3-phosphate + Water + L-tryptophan in the cytosol. tryptophan synthase (indoleglycerol phosphate) (EC 4.2.1.20), encoded by ERR2221350.contigs.RAST.CDS.3413 and ERR2221350.contigs.RAST.CDS.3414.
- C-(3-Indolyl)-glycerol 3-phosphate <-> Glyceraldehyde 3-phosphate + Indole in the cytosol. (1S,2R)-1-C-(indol-3-yl)glycerol 3-phosphate (EC 4.2.1.20), encoded by ERR2221350.contigs.RAST.CDS.3413 and ERR2221350.contigs.RAST.CDS.3414.
- Indole + L-serine -> Water + L-tryptophan in the cytosol. tryptophan synthase (indole) (EC 4.2.1.122, 4.2.1.20), encoded by ERR2221350.contigs.RAST.CDS.3414 and ERR2221350.contigs.RAST.CDS.3413.
- Water + L-tryptophan -> Indole + Ammonium + Pyruvate in the cytosol. Tryptophanase (L-tryptophan) irreversible, encoded by ERR2221350.contigs.RAST.CDS.2123.
- chorismate + Ammonium -> anthranilate + Water + proton + Pyruvate in the cytosol. anthranilate synthase 2 (EC 4.1.3.27), encoded by ERR2221350.contigs.RAST.CDS.3417 and ERR2221350.contigs.RAST.CDS.3416.

Subsystem: Tryptophan metabolism